A KEGG organism pathway
Organism: Streptomyces prasinus (Prokaryotes > Bacteria > Actinomycetota > Streptomyces) (part 2 of 9)
Genes are placed on KEGG's reference pathway by orthology. The organism may not use every step.

[Reaction sequence 10]
- Alternative to steps 3-4: Adenosyl cobyrinate hexaamide <=> Adenosyl cobinamide phosphate. Adenosyl cobyrinate hexaamide + D-1-Aminopropan-2-ol O-phosphate + ATP <=> Adenosyl cobinamide phosphate + ADP + Orthophosphate (R06529, EC 6.3.1.10). Catalysed by adenosylcobinamide-phosphate synthase: CP972_08380.
(5) Adenosyl cobinamide phosphate <=> Adenosine-GDP-cobinamide. Adenosyl cobinamide phosphate + GTP <=> Adenosine-GDP-cobinamide + Diphosphate (R05222, EC 2.7.7.62). Catalysed by adenosylcobinamide kinase / adenosylcobinamide-phosphate guanylyltransferase: CP972_09980.
(6) New starting compound: Dimethylbenzimidazole <=> N1-(5-Phospho-alpha-D-ribosyl)-5,6-dimethylbenzimidazole. Nicotinate D-ribonucleotide + Dimethylbenzimidazole <=> Nicotinate + N1-(5-Phospho-alpha-D-ribosyl)-5,6-dimethylbenzimidazole + H+ (R04148, EC 2.4.2.21). Catalysed by nicotinate-nucleotide--dimethylbenzimidazole phosphoribosyltransferase: cobT (CP972_06830), cobT (CP972_09990).
(7) N1-(5-Phospho-alpha-D-ribosyl)-5,6-dimethylbenzimidazole <=> alpha-Ribazole. N1-(5-Phospho-alpha-D-ribosyl)-5,6-dimethylbenzimidazole + H2O <=> alpha-Ribazole + Orthophosphate (R04594, EC 3.1.3.73). Catalysed by ribonuclease H / adenosylcobalamin/alpha-ribazole phosphatase: CP972_10685.
(8) Adenosine-GDP-cobinamide + alpha-Ribazole <=> Cobamide coenzyme. Cobamide coenzyme + GMP <=> Adenosine-GDP-cobinamide + alpha-Ribazole (R05223, EC 2.7.8.26). Catalysed by adenosylcobinamide-GDP ribazoletransferase: CP972_10000.

[Reaction sequence 11]
(1) Oxaloacetate <=> Phosphoenolpyruvate. GTP + Oxaloacetate <=> GDP + Phosphoenolpyruvate + CO2 (R00431, EC 4.1.1.32). Catalysed by phosphoenolpyruvate carboxykinase (GTP): CP972_22640. Alternatively: ITP + Oxaloacetate <=> IDP + Phosphoenolpyruvate + CO2 (R00726, EC 4.1.1.32). Catalysed by phosphoenolpyruvate carboxykinase (GTP): CP972_22640.
(2) Phosphoenolpyruvate <=> 2-Phospho-D-glycerate. Reaction R00658 (CP972_14840), as in step 9 of reaction sequence 6.
(3) 2-Phospho-D-glycerate <=> 3-Phospho-D-glycerate. Reaction R01518 (CP972_16535), as in step 8 of reaction sequence 6.
(4) 3-Phospho-D-glycerate <=> 3-Phospho-D-glyceroyl phosphate. Reaction R01512 (pgk), as in step 7 of reaction sequence 6.
(5) 3-Phospho-D-glyceroyl phosphate <=> D-Glyceraldehyde 3-phosphate. Reaction R01061 (CP972_04550, gap), as in step 6 of reaction sequence 6.
(6) D-Glyceraldehyde 3-phosphate <=> Glycerone phosphate. Reaction R01015 (CP972_08835), as in step 5 of reaction sequence 6.
(7) Glycerone phosphate + D-Glyceraldehyde 3-phosphate <=> D-Fructose 1,6-bisphosphate. Reaction R01068 (CP972_19260, CP972_30410), as in step 4 of reaction sequence 6.
(8) D-Fructose 1,6-bisphosphate <=> D-Fructose 6-phosphate. D-Fructose 1,6-bisphosphate + H2O <=> D-Fructose 6-phosphate + Orthophosphate (R00762, EC 3.1.3.11). Catalysed by fructose-1,6-bisphosphatase II: glpX (CP972_22960).

[Reaction sequence 12]
(1) D-Glyceraldehyde 3-phosphate + Pyruvate <=> 1-Deoxy-D-xylulose 5-phosphate. Pyruvate + D-Glyceraldehyde 3-phosphate <=> 1-Deoxy-D-xylulose 5-phosphate + CO2 (R05636, EC 2.2.1.7). Catalysed by 1-deoxy-D-xylulose-5-phosphate synthase: dxs (CP972_27895).
(2) 1-Deoxy-D-xylulose 5-phosphate <=> 2-C-Methyl-D-erythritol 4-phosphate. 2-C-Methyl-D-erythritol 4-phosphate + NADP+ <=> 1-Deoxy-D-xylulose 5-phosphate + NADPH + H+ (R05688, EC 1.1.1.267). Catalysed by 1-deoxy-D-xylulose-5-phosphate reductoisomerase: CP972_25715.
(3) 2-C-Methyl-D-erythritol 4-phosphate <=> 4-(Cytidine 5'-diphospho)-2-C-methyl-D-erythritol. 2-C-Methyl-D-erythritol 4-phosphate + CTP <=> 4-(Cytidine 5'-diphospho)-2-C-methyl-D-erythritol + Diphosphate (R05633, EC 2.7.7.60). Catalysed by 2-C-methyl-D-erythritol 4-phosphate cytidylyltransferase: CP972_16485.
(4) 4-(Cytidine 5'-diphospho)-2-C-methyl-D-erythritol <=> 2-Phospho-4-(cytidine 5'-diphospho)-2-C-methyl-D-erythritol. 4-(Cytidine 5'-diphospho)-2-C-methyl-D-erythritol + ATP <=> 2-Phospho-4-(cytidine 5'-diphospho)-2-C-methyl-D-erythritol + ADP (R05634, EC 2.7.1.148). Catalysed by 4-diphosphocytidyl-2-C-methyl-D-erythritol kinase: CP972_15065.
(5) 2-Phospho-4-(cytidine 5'-diphospho)-2-C-methyl-D-erythritol <=> 2-C-Methyl-D-erythritol 2,4-cyclodiphosphate. 2-Phospho-4-(cytidine 5'-diphospho)-2-C-methyl-D-erythritol <=> 2-C-Methyl-D-erythritol 2,4-cyclodiphosphate + CMP (R05637, EC 4.6.1.12). Catalysed by 2-C-methyl-D-erythritol 2,4-cyclodiphosphate synthase: CP972_16480.
(6) 2-C-Methyl-D-erythritol 2,4-cyclodiphosphate <=> 1-Hydroxy-2-methyl-2-butenyl 4-diphosphate. 2-C-Methyl-D-erythritol 2,4-cyclodiphosphate + 2 Reduced ferredoxin <=> 1-Hydroxy-2-methyl-2-butenyl 4-diphosphate + H2O + 2 Oxidized ferredoxin (R08689, EC 1.17.7.1). Catalysed by (E)-4-hydroxy-3-methylbut-2-enyl-diphosphate synthase: CP972_25725. Alternatively: 1-Hydroxy-2-methyl-2-butenyl 4-diphosphate + H2O + Oxidized flavodoxin <=> 2-C-Methyl-D-erythritol 2,4-cyclodiphosphate + Reduced flavodoxin (R10859, EC 1.17.7.3). Catalysed by (E)-4-hydroxy-3-methylbut-2-enyl-diphosphate synthase: CP972_25725.
(7) 1-Hydroxy-2-methyl-2-butenyl 4-diphosphate <=> Isopentenyl diphosphate. 1-Hydroxy-2-methyl-2-butenyl 4-diphosphate + 2 Reduced ferredoxin + 2 H+ <=> Isopentenyl diphosphate + 2 Oxidized ferredoxin + H2O (R05884, EC 1.17.7.4). Catalysed by 4-hydroxy-3-methylbut-2-en-1-yl diphosphate reductase: CP972_22990.
(8) Isopentenyl diphosphate <=> Dimethylallyl diphosphate (R01123, EC 5.3.3.2). Catalysed by isopentenyl-diphosphate Delta-isomerase: CP972_30900.

[Reaction sequence 13]
(1) L-Glutamyl-tRNA(Glu) <=> (S)-4-Amino-5-oxopentanoate. Reaction R04109 (CP972_20400), as in step 2 of reaction sequence 9.
(2) (S)-4-Amino-5-oxopentanoate <=> 5-Aminolevulinate. Reaction R02272 (hemL), as in step 3 of reaction sequence 9.
(3) 5-Aminolevulinate <=> Porphobilinogen. Reaction R00036 (hemB), as in step 4 of reaction sequence 9.
(4) Porphobilinogen <=> Hydroxymethylbilane. Reaction R00084 (hemC, CP972_20405), as in step 5 of reaction sequence 9.
(5) Hydroxymethylbilane <=> Uroporphyrinogen III. Reaction R03165 (CP972_14145, CP972_20410), as in step 6 of reaction sequence 9.
(6) Uroporphyrinogen III <=> Coproporphyrinogen III. Reaction R03197 (hemE), as in step 7 of reaction sequence 9.
(7) Coproporphyrinogen III <=> Coproporphyrin III. Coproporphyrinogen III + 3 Oxygen <=> Coproporphyrin III + 3 Hydrogen peroxide (R04178, EC 1.3.3.15). Catalysed by protoporphyrinogen/coproporphyrinogen III oxidase: hemG.
(8) Coproporphyrin III <=> Fe-coproporphyrin III. Fe-coproporphyrin III + 2 H+ <=> Coproporphyrin III + Fe2+ (R11329, EC 4.99.1.9). Catalysed by protoporphyrin/coproporphyrin ferrochelatase: CP972_26540.
(9) Fe-coproporphyrin III <=> Heme. Fe-coproporphyrin III + 2 Hydrogen peroxide <=> Heme + 2 CO2 + 4 H2O (R11522, EC 1.3.98.5). Catalysed by hydrogen peroxide-dependent heme synthase: CP972_28165.

[Reaction sequence 14]
(1) L-Glutamyl-tRNA(Glu) <=> (S)-4-Amino-5-oxopentanoate. Reaction R04109 (CP972_20400), as in step 2 of reaction sequence 9.
(2) (S)-4-Amino-5-oxopentanoate <=> 5-Aminolevulinate. Reaction R02272 (hemL), as in step 3 of reaction sequence 9.
(3) 5-Aminolevulinate <=> Porphobilinogen. Reaction R00036 (hemB), as in step 4 of reaction sequence 9.
(4) Porphobilinogen <=> Hydroxymethylbilane. Reaction R00084 (hemC, CP972_20405), as in step 5 of reaction sequence 9.
(5) Hydroxymethylbilane <=> Uroporphyrinogen III. Reaction R03165 (CP972_14145, CP972_20410), as in step 6 of reaction sequence 9.
(6) Uroporphyrinogen III <=> Precorrin 2. 2 S-Adenosyl-L-methionine + Uroporphyrinogen III <=> 2 S-Adenosyl-L-homocysteine + Precorrin 2 (R03194, EC 2.1.1.107). Catalysed by uroporphyrin-III C-methyltransferase / precorrin-2 dehydrogenase / sirohydrochlorin ferrochelatase: cobA (CP972_06825); uroporphyrinogen III methyltransferase / synthase: CP972_20410.
(7) Precorrin 2 <=> Sirohydrochlorin. Precorrin 2 + NAD+ <=> Sirohydrochlorin + NADH + H+ (R03947, EC 1.3.1.76). Catalysed by uroporphyrin-III C-methyltransferase / precorrin-2 dehydrogenase / sirohydrochlorin ferrochelatase: cobA.
(8) Sirohydrochlorin <=> Siroheme. Siroheme + 2 H+ <=> Fe2+ + Sirohydrochlorin (R02864, EC 4.99.1.4). Catalysed by uroporphyrin-III C-methyltransferase / precorrin-2 dehydrogenase / sirohydrochlorin ferrochelatase: cobA.

[Reaction sequence 15]
(1) D-Fructose 6-phosphate <=> D-Glucosamine 6-phosphate. L-Glutamine + D-Fructose 6-phosphate <=> L-Glutamate + D-Glucosamine 6-phosphate (R00768, EC 2.6.1.16). Catalysed by glutamine---fructose-6-phosphate transaminase (isomerizing): glmS (CP972_13300), glmS (CP972_21555).
(2) D-Glucosamine 6-phosphate <=> alpha-D-Glucosamine 1-phosphate. alpha-D-Glucosamine 1-phosphate <=> D-Glucosamine 6-phosphate (R02060, EC 5.4.2.10). Catalysed by phosphoglucosamine mutase: CP972_21540.
(3) alpha-D-Glucosamine 1-phosphate <=> N-Acetyl-alpha-D-glucosamine 1-phosphate. Acetyl-CoA + alpha-D-Glucosamine 1-phosphate <=> CoA + N-Acetyl-alpha-D-glucosamine 1-phosphate (R05332, EC 2.3.1.157). Catalysed by bifunctional UDP-N-acetylglucosamine pyrophosphorylase / glucosamine-1-phosphate N-acetyltransferase: glmU (CP972_14955).
(4) N-Acetyl-alpha-D-glucosamine 1-phosphate <=> UDP-N-acetyl-alpha-D-glucosamine. UTP + N-Acetyl-alpha-D-glucosamine 1-phosphate <=> Diphosphate + UDP-N-acetyl-alpha-D-glucosamine (R00416, EC 2.7.7.23). Catalysed by bifunctional UDP-N-acetylglucosamine pyrophosphorylase / glucosamine-1-phosphate N-acetyltransferase: glmU.
(5) UDP-N-acetyl-alpha-D-glucosamine <=> UDP-N-acetyl-3-(1-carboxyvinyl)-D-glucosamine. Phosphoenolpyruvate + UDP-N-acetyl-alpha-D-glucosamine <=> UDP-N-acetyl-3-(1-carboxyvinyl)-D-glucosamine + Orthophosphate (R00660, EC 2.5.1.7). Catalysed by UDP-N-acetylglucosamine 1-carboxyvinyltransferase: murA (CP972_14110), CP972_15430, CP972_27815.
(6) UDP-N-acetyl-3-(1-carboxyvinyl)-D-glucosamine <=> UDP-N-acetylmuramate. UDP-N-acetylmuramate + NAD+ <=> UDP-N-acetyl-3-(1-carboxyvinyl)-D-glucosamine + NADH + H+ (R03191, EC 1.3.1.98). Catalysed by UDP-N-acetylmuramate dehydrogenase: CP972_21215. Alternatively: UDP-N-acetylmuramate + NADP+ <=> UDP-N-acetyl-3-(1-carboxyvinyl)-D-glucosamine + NADPH + H+ (R03192, EC 1.3.1.98). Catalysed by UDP-N-acetylmuramate dehydrogenase: CP972_21215.

[Reaction sequence 16]
(1) L-Aspartate <=> 4-Phospho-L-aspartate. Reaction R00480 (CP972_19435), as in step 1 of reaction sequence 8.
(2) 4-Phospho-L-aspartate <=> L-Aspartate 4-semialdehyde. Reaction R02291 (CP972_12530, CP972_19440), as in step 2 of reaction sequence 8.
(3) L-Aspartate 4-semialdehyde <=> L-Homoserine. L-Homoserine + NAD+ <=> L-Aspartate 4-semialdehyde + NADH + H+ (R01773, EC 1.1.1.3). Catalysed by homoserine dehydrogenase: CP972_24315, CP972_28490. Alternatively: L-Homoserine + NADP+ <=> L-Aspartate 4-semialdehyde + NADPH + H+ (R01775, EC 1.1.1.3). Catalysed by homoserine dehydrogenase: CP972_24315, CP972_28490.
(4) L-Homoserine <=> O-Phospho-L-homoserine. ATP + L-Homoserine <=> ADP + O-Phospho-L-homoserine (R01771, EC 2.7.1.39). Catalysed by homoserine kinase: CP972_24325.
(5) O-Phospho-L-homoserine <=> L-Threonine. O-Phospho-L-homoserine + H2O <=> L-Threonine + Orthophosphate (R01466, EC 4.2.3.1). Catalysed by threonine synthase: CP972_16315, CP972_24320.

[Reaction sequence 17 (genes listed for only part of it)]
(1) Geranylgeranyl diphosphate <=> Prephytoene diphosphate. 2 Geranylgeranyl diphosphate <=> Diphosphate + Prephytoene diphosphate (R02065, EC 2.5.1.32). Catalysed by 15-cis-phytoene synthase: CP972_28965, hpnD (CP972_30955).
(2) Prephytoene diphosphate <=> 15-cis-Phytoene. Prephytoene diphosphate <=> Diphosphate + 15-cis-Phytoene (R04218, EC 2.5.1.32). Catalysed by 15-cis-phytoene synthase: CP972_28965, hpnD.
(3) 15-cis-Phytoene <=> 15,9'-dicis-Phytofluene. Reaction R09653. No gene is listed for this step.
(4) 15,9'-dicis-Phytofluene <=> 9,15,9'-tricis-zeta-Carotene. Reaction R09654. No gene is listed for this step.
(5) 9,15,9'-tricis-zeta-Carotene <=> 9,9'-dicis-zeta-Carotene. Reaction R09655. No gene is listed for this step.
(6) 9,9'-dicis-zeta-Carotene <=> 7,9,9'-tricis-Neurosporene. Reaction R09656. No gene is listed for this step.
(7) 7,9,9'-tricis-Neurosporene <=> 7,9,7',9'-tetracis-Lycopene. Reaction R09658. No gene is listed for this step.
(8) 7,9,7',9'-tetracis-Lycopene <=> Lycopene. Reaction R07512. No gene is listed for this step.
(9) From the product of step 2: 15-cis-Phytoene <=> all-trans-Phytofluene. 15-cis-Phytoene + Acceptor <=> all-trans-Phytofluene + Reduced acceptor (R09692, EC 1.3.99.28, 1.3.99.29, 1.3.99.31). Catalysed by phytoene desaturase: crtI (CP972_28970).
(10) all-trans-Phytofluene <=> all-trans-zeta-Carotene. all-trans-Phytofluene + Acceptor <=> all-trans-zeta-Carotene + Reduced acceptor (R04787, EC 1.3.99.28, 1.3.99.29, 1.3.99.31). Catalysed by phytoene desaturase: crtI.
(11) all-trans-zeta-Carotene <=> all-trans-Neurosporene. all-trans-zeta-Carotene + Reduced acceptor + Oxygen <=> all-trans-Neurosporene + 2 H2O + Acceptor (R04798, EC 1.3.99.26, 1.3.99.28, 1.3.99.31). Catalysed by phytoene desaturase: crtI.
(12) all-trans-Neurosporene <=> Lycopene. all-trans-Neurosporene + Reduced acceptor + Oxygen <=> Lycopene + Acceptor + 2 H2O (R04800, EC 1.3.99.26, 1.3.99.31). Catalysed by phytoene desaturase: crtI.

[Reaction sequence 18]
(1) Xanthine <=> Urate. Xanthine + NAD+ + H2O <=> Urate + NADH + H+ (R02103, EC 1.17.1.4). Catalysed by xanthine dehydrogenase YagR molybdenum-binding subunit: CP972_32125, CP972_33470; xanthine dehydrogenase YagS FAD-binding subunit: CP972_32120, CP972_33465; xanthine dehydrogenase YagT iron-sulfur-binding subunit: CP972_32115, CP972_33460.
(2) Urate <=> 5-Hydroxyisourate. Urate + Oxygen + H2O <=> 5-Hydroxyisourate + Hydrogen peroxide (R02106, EC 1.7.3.3). Catalysed by urate oxidase: pucL (CP972_28745).
(3) 5-Hydroxyisourate <=> 5-Hydroxy-2-oxo-4-ureido-2,5-dihydro-1H-imidazole-5-carboxylate. 5-Hydroxyisourate + H2O <=> 5-Hydroxy-2-oxo-4-ureido-2,5-dihydro-1H-imidazole-5-carboxylate (R06601, EC 3.5.2.17). Catalysed by 5-hydroxyisourate hydrolase: uraH (CP972_28740).
(4) 5-Hydroxy-2-oxo-4-ureido-2,5-dihydro-1H-imidazole-5-carboxylate <=> (S)-Allantoin. 5-Hydroxy-2-oxo-4-ureido-2,5-dihydro-1H-imidazole-5-carboxylate <=> (S)-Allantoin + CO2 (R06604, EC 4.1.1.97). Catalysed by 2-oxo-4-hydroxy-4-carboxy-5-ureidoimidazoline decarboxylase: CP972_22125, uraD (CP972_28735).
(5) (S)-Allantoin <=> Allantoate. (S)-Allantoin + H2O <=> Allantoate (R02425, EC 3.5.2.5). Catalysed by allantoinase: allB (CP972_29160).
(6) Allantoate <=> Urea. Allantoate + H2O <=> (S)-Ureidoglycolate + Urea (R02422, EC 3.5.3.4). Catalysed by allantoicase: alc (CP972_29165).

[Reaction sequence 19 (genes listed for only part of it)]
(1) AMP <=> IMP. Reaction R00181. No gene is listed for this step.
(2) IMP <=> Inosine. IMP + H2O <=> Inosine + Orthophosphate (R01126, EC 3.1.3.5). Catalysed by 5'-nucleotidase: CP972_16940; 5'-nucleotidase: CP972_13555.
(3) From the substrate of step 1: AMP <=> Adenosine. AMP + H2O <=> Adenosine + Orthophosphate (R00183, EC 3.1.3.5). Catalysed by 5'-nucleotidase: CP972_16940; 5'-nucleotidase: CP972_13555.
(4) Adenosine <=> Inosine. Adenosine + H2O <=> Inosine + Ammonia (R01560, EC 3.5.4.4). Catalysed by adenosine deaminase: CP972_03185, add (CP972_05885), CP972_21220, CP972_22345; purine-nucleoside/S-methyl-5'-thioadenosine phosphorylase / adenosine deaminase: pgeF (CP972_09545).
(5) Inosine <=> Hypoxanthine. Inosine + Orthophosphate <=> Hypoxanthine + alpha-D-Ribose 1-phosphate (R01863, EC 2.4.2.1). Catalysed by purine-nucleoside phosphorylase: CP972_22420; purine-nucleoside/S-methyl-5'-thioadenosine phosphorylase / adenosine deaminase: pgeF.
(6) Hypoxanthine <=> Xanthine. Hypoxanthine + NAD+ + H2O <=> Xanthine + NADH + H+ (R01768, EC 1.17.1.4). Catalysed by xanthine dehydrogenase YagR molybdenum-binding subunit: CP972_32125, CP972_33470; xanthine dehydrogenase YagS FAD-binding subunit: CP972_32120, CP972_33465; xanthine dehydrogenase YagT iron-sulfur-binding subunit: CP972_32115, CP972_33460.
(7) Xanthine <=> Urate. Reaction R02103 (CP972_32125, CP972_33470, CP972_32120, CP972_33465, CP972_32115, CP972_33460), as in step 1 of reaction sequence 18.

[Reaction sequence 20]
(1) Chorismate <=> 3-[(1-Carboxyvinyl)oxy]benzoate. Chorismate <=> 3-[(1-Carboxyvinyl)oxy]benzoate + H2O (R10666, EC 4.2.1.151). Catalysed by chorismate dehydratase: CP972_20735.
(2) 3-[(1-Carboxyvinyl)oxy]benzoate <=> 6-Amino-6-deoxyfutalosine. S-Adenosyl-L-methionine + 3-[(1-Carboxyvinyl)oxy]benzoate + H2O <=> 6-Amino-6-deoxyfutalosine + L-Methionine + HCO3- (R10667, EC 2.5.1.120). Catalysed by aminodeoxyfutalosine synthase: mqnE (CP972_20685).
(3) 6-Amino-6-deoxyfutalosine <=> Futalosine. 6-Amino-6-deoxyfutalosine + H2O <=> Futalosine + Ammonia (R10695, EC 3.5.4.40). Catalysed by aminodeoxyfutalosine deaminase: CP972_25595.
(4) Futalosine <=> Dehypoxanthine futalosine. Futalosine + H2O <=> Dehypoxanthine futalosine + Hypoxanthine (R08587, EC 3.2.2.26). Catalysed by futalosine hydrolase: CP972_16155.
(5) Dehypoxanthine futalosine <=> Cyclic dehypoxanthine futalosine. Dehypoxanthine futalosine + S-Adenosyl-L-methionine <=> Cyclic dehypoxanthine futalosine + 5'-Deoxyadenosine + L-Methionine (R08588, EC 1.21.98.1). Catalysed by cyclic dehypoxanthinyl futalosine synthase: mqnC (CP972_20745).
(6) Cyclic dehypoxanthine futalosine <=> 1,4-Dihydroxy-6-naphthoate. Cyclic dehypoxanthine futalosine <=> 1,4-Dihydroxy-6-naphthoate + Glycerone (R08589, EC 4.1.99.29). Catalysed by 5,8-dihydroxy-2-naphthoate synthase: CP972_16160.

[Reaction sequence 21]
(1) Ammonia <=> L-Glutamine. ATP + L-Glutamate + Ammonia <=> ADP + Orthophosphate + L-Glutamine (R00253, EC 6.3.1.2). Catalysed by glutamine synthetase: CP972_07180, glnA (CP972_10100), CP972_10135, CP972_10295.
(2) L-Glutamine <=> Carbamoyl phosphate. 2 ATP + L-Glutamine + HCO3- + H2O <=> 2 ADP + Orthophosphate + L-Glutamate + Carbamoyl phosphate (R00575, EC 6.3.5.5). Catalysed by carbamoyl-phosphate synthase large subunit: CP972_06395; carbamoyl-phosphate synthase small subunit: CP972_06400.
(3) Carbamoyl phosphate <=> L-Citrulline. Carbamoyl phosphate + L-Ornithine <=> Orthophosphate + L-Citrulline (R01398, EC 2.1.3.3). Catalysed by ornithine carbamoyltransferase: argF (CP972_27355).
(4) L-Citrulline <=> N-(L-Arginino)succinate. ATP + L-Citrulline + L-Aspartate <=> AMP + Diphosphate + N-(L-Arginino)succinate (R01954, EC 6.3.4.5). Catalysed by argininosuccinate synthase: CP972_06915.
(5) N-(L-Arginino)succinate <=> L-Arginine. N-(L-Arginino)succinate <=> Fumarate + L-Arginine (R01086, EC 4.3.2.1). Catalysed by argininosuccinate lyase: argH (CP972_06910).
(6) L-Arginine <=> CO2 + Ammonia. L-Arginine + 2 H2O <=> L-Ornithine + CO2 + 2 Ammonia (R13308, EC 3.5.3.27). Catalysed by arginine dihydrolase: CP972_05415.

[Reaction sequence 22]
(1) L-Glutamate <=> N-Acetyl-L-glutamate. Acetyl-CoA + L-Glutamate <=> CoA + N-Acetyl-L-glutamate (R00259, EC 2.3.1.1). Catalysed by amino-acid N-acetyltransferase: CP972_20170; glutamate N-acetyltransferase / amino-acid N-acetyltransferase: argJ (CP972_06960); N-acetylglutamate synthase: CP972_23410.
(2) N-Acetyl-L-glutamate <=> N-Acetyl-L-glutamate 5-phosphate. ATP + N-Acetyl-L-glutamate <=> ADP + N-Acetyl-L-glutamate 5-phosphate (R02649, EC 2.7.2.8). Catalysed by acetylglutamate kinase: argB (CP972_06955).
(3) N-Acetyl-L-glutamate 5-phosphate <=> N-Acetyl-L-glutamate 5-semialdehyde. N-Acetyl-L-glutamate 5-semialdehyde + Orthophosphate + NADP+ <=> N-Acetyl-L-glutamate 5-phosphate + NADPH + H+ (R03443, EC 1.2.1.38). Catalysed by N-acetyl-gamma-glutamyl-phosphate reductase: CP972_06965.
(4) N-Acetyl-L-glutamate 5-semialdehyde <=> N-Acetylornithine. N-Acetylornithine + 2-Oxoglutarate <=> N-Acetyl-L-glutamate 5-semialdehyde + L-Glutamate (R02283, EC 2.6.1.11). Catalysed by acetylornithine/N-succinyldiaminopimelate aminotransferase: CP972_06950.
(5) N-Acetylornithine <=> L-Ornithine. N-Acetylornithine + L-Glutamate <=> L-Ornithine + N-Acetyl-L-glutamate (R02282, EC 2.3.1.35). Catalysed by glutamate N-acetyltransferase / amino-acid N-acetyltransferase: argJ.

[Reaction sequence 23]
(1) L-Aspartate <=> 4-Phospho-L-aspartate. Reaction R00480 (CP972_19435), as in step 1 of reaction sequence 8.
(2) 4-Phospho-L-aspartate <=> L-Aspartate 4-semialdehyde. Reaction R02291 (CP972_12530, CP972_19440), as in step 2 of reaction sequence 8.
(3) L-Aspartate 4-semialdehyde <=> L-2,4-Diaminobutanoate. L-Glutamate + L-Aspartate 4-semialdehyde <=> 2-Oxoglutarate + L-2,4-Diaminobutanoate (R06977, EC 2.6.1.76). Catalysed by diaminobutyrate-2-oxoglutarate transaminase: ectB (CP972_08450).
(4) L-2,4-Diaminobutanoate <=> N(gamma)-Acetyldiaminobutyrate. L-2,4-Diaminobutanoate + Acetyl-CoA <=> N(gamma)-Acetyldiaminobutyrate + CoA (R06978, EC 2.3.1.178). Catalysed by L-2,4-diaminobutyric acid acetyltransferase: ectA (CP972_08445).
(5) N(gamma)-Acetyldiaminobutyrate <=> Ectoine. N(gamma)-Acetyldiaminobutyrate <=> H2O + Ectoine (R06979, EC 4.2.1.108). Catalysed by L-ectoine synthase: CP972_08455.

[Reaction sequence 24]
(1) L-Aspartate <=> Iminoaspartate. L-Aspartate + Oxygen <=> Iminoaspartate + Hydrogen peroxide (R00481, EC 1.4.3.16). Catalysed by L-aspartate oxidase: CP972_20140.
(2) Iminoaspartate <=> Quinolinate. Quinolinate + 2 H2O + Orthophosphate <=> Iminoaspartate + Glycerone phosphate (R04292, EC 2.5.1.72). Catalysed by quinolinate synthase: nadA (CP972_09930).
(3) Quinolinate <=> Nicotinate D-ribonucleotide. Nicotinate D-ribonucleotide + Diphosphate + CO2 <=> Quinolinate + 5-Phospho-alpha-D-ribose 1-diphosphate (R03348, EC 2.4.2.19). Catalysed by nicotinate-nucleotide pyrophosphorylase (carboxylating): CP972_20145.
(4) Nicotinate D-ribonucleotide <=> Deamino-NAD+. ATP + Nicotinate D-ribonucleotide <=> Diphosphate + Deamino-NAD+ (R03005, EC 2.7.7.18). Catalysed by nicotinate-nucleotide adenylyltransferase: CP972_12250.
(5) Deamino-NAD+ <=> NAD+. ATP + Deamino-NAD+ + L-Glutamine + H2O <=> AMP + Diphosphate + NAD+ + L-Glutamate (R00257, EC 6.3.5.1). Catalysed by NAD+ synthase (glutamine-hydrolysing): CP972_10310.

[Reaction sequence 25]
(1) Pantothenate <=> D-4'-Phosphopantothenate. ATP + Pantothenate <=> ADP + D-4'-Phosphopantothenate (R03018, EC 2.7.1.33). Catalysed by type I pantothenate kinase: CP972_21545; type III pantothenate kinase: CP972_20150.
(2) D-4'-Phosphopantothenate <=> (R)-4'-Phosphopantothenoyl-L-cysteine. CTP + D-4'-Phosphopantothenate + L-Cysteine <=> CMP + Diphosphate + (R)-4'-Phosphopantothenoyl-L-cysteine (R04231, EC 6.3.2.5). Catalysed by phosphopantothenoylcysteine decarboxylase / phosphopantothenate---cysteine ligase: coaBC (CP972_06365).
(3) (R)-4'-Phosphopantothenoyl-L-cysteine <=> Pantetheine 4'-phosphate. (R)-4'-Phosphopantothenoyl-L-cysteine <=> Pantetheine 4'-phosphate + CO2 (R03269, EC 4.1.1.36). Catalysed by phosphopantothenoylcysteine decarboxylase / phosphopantothenate---cysteine ligase: coaBC.
(4) Pantetheine 4'-phosphate <=> Dephospho-CoA. ATP + Pantetheine 4'-phosphate <=> Diphosphate + Dephospho-CoA (R03035, EC 2.7.7.3). Catalysed by pantetheine-phosphate adenylyltransferase: CP972_25315.
(5) Dephospho-CoA <=> CoA. ATP + Dephospho-CoA <=> ADP + CoA (R00130, EC 2.7.1.24). Catalysed by dephospho-CoA kinase: CP972_09120.

[Reaction sequence 26]
(1) Pimeloyl-[acyl-carrier protein] <=> 8-Amino-7-oxononanoate. Pimeloyl-[acyl-carrier protein] + L-Alanine <=> 8-Amino-7-oxononanoate + Acyl-carrier protein + CO2 (R10124, EC 2.3.1.47). Catalysed by 8-amino-7-oxononanoate synthase: CP972_05480.
(2) New starting compound: Pimeloyl-CoA <=> 8-Amino-7-oxononanoate. Pimeloyl-CoA + L-Alanine <=> 8-Amino-7-oxononanoate + CoA + CO2 (R03210, EC 2.3.1.47). Catalysed by 8-amino-7-oxononanoate synthase: CP972_05480.
(3) 8-Amino-7-oxononanoate <=> 7,8-Diaminononanoate. S-Adenosyl-L-methionine + 8-Amino-7-oxononanoate <=> S-Adenosyl-4-methylthio-2-oxobutanoate + 7,8-Diaminononanoate (R03231, EC 2.6.1.62). Catalysed by adenosylmethionine---8-amino-7-oxononanoate aminotransferase: CP972_05490.
(4) 7,8-Diaminononanoate <=> Dethiobiotin. ATP + 7,8-Diaminononanoate + CO2 <=> ADP + Orthophosphate + Dethiobiotin (R03182, EC 6.3.3.3). Catalysed by dethiobiotin synthetase: bioD (CP972_05495).
(5) Dethiobiotin <=> Biotin. Dethiobiotin + Sulfur donor + 2 S-Adenosyl-L-methionine + 2 e- + 2 H+ <=> Biotin + 2 L-Methionine + 2 5'-Deoxyadenosine (R01078, EC 2.8.1.6). Catalysed by biotin synthase: bioB (CP972_05485).

[Reaction sequence 27]
(1) L-Glutamate <=> 4-Aminobutanoate. L-Glutamate <=> 4-Aminobutanoate + CO2 (R00261, EC 4.1.1.15). Catalysed by glutamate decarboxylase: CP972_19990.
(2) 4-Aminobutanoate <=> Succinate semialdehyde. 4-Aminobutanoate + 2-Oxoglutarate <=> Succinate semialdehyde + L-Glutamate (R01648, EC 2.6.1.19). Catalysed by 4-aminobutyrate aminotransferase: CP972_29410; 4-aminobutyrate aminotransferase / (S)-3-amino-2-methylpropionate transaminase / 5-aminovalerate transaminase: gabT (CP972_25650).
(3) Succinate semialdehyde <=> Succinate. Succinate semialdehyde + NAD+ + H2O <=> Succinate + NADH + H+ (R00713, EC 1.2.1.16). Catalysed by succinate-semialdehyde dehydrogenase / glutarate-semialdehyde dehydrogenase: CP972_05320, CP972_20465, CP972_21800. Alternatively: Succinate semialdehyde + NADP+ + H2O <=> Succinate + NADPH + H+ (R00714, EC 1.2.1.16, 1.2.1.79). Catalysed by succinate-semialdehyde dehydrogenase / glutarate-semialdehyde dehydrogenase: CP972_05320, CP972_20465, CP972_21800.

[Reaction sequence 28]
(1) L-Methionine <=> S-Adenosyl-L-methionine. Orthophosphate + Diphosphate + S-Adenosyl-L-methionine <=> ATP + L-Methionine + H2O (R00177, EC 2.5.1.6). Catalysed by S-adenosylmethionine synthetase: CP972_06360.
(2) S-Adenosyl-L-methionine <=> S-Adenosyl-L-homocysteine. S-Adenosyl-L-methionine + DNA cytosine <=> S-Adenosyl-L-homocysteine + 5-Methylcytosine in DNA (R04858, EC 2.1.1.37). Catalysed by DNA (cytosine-5)-methyltransferase 1: CP972_04125, CP972_19590.
(3) S-Adenosyl-L-homocysteine <=> L-Homocysteine. S-Adenosyl-L-homocysteine + H2O <=> Adenosine + L-Homocysteine (R00192, EC 3.13.2.1). Catalysed by adenosylhomocysteinase: CP972_14460.
(4) L-Serine + L-Homocysteine <=> L-Cystathionine. L-Serine + L-Homocysteine <=> L-Cystathionine + H2O (R01290, EC 4.2.1.22). Catalysed by cystathionine beta-synthase: CP972_14730.

[Reaction sequence 29]
(1) Sulfate <=> Adenylyl sulfate. ATP + Sulfate <=> Diphosphate + Adenylyl sulfate (R00529, EC 2.7.7.4). Catalysed by sulfate adenylyltransferase subunit 1: CP972_28415; sulfate adenylyltransferase subunit 2: cysD (CP972_28420).
(2) Adenylyl sulfate <=> 3'-Phosphoadenylyl sulfate. ATP + Adenylyl sulfate <=> ADP + 3'-Phosphoadenylyl sulfate (R00509, EC 2.7.1.25). Catalysed by adenylylsulfate kinase: cysC (CP972_28425).
(3) 3'-Phosphoadenylyl sulfate <=> Sulfite. Thioredoxin + 3'-Phosphoadenylyl sulfate <=> Thioredoxin disulfide + Sulfite + Adenosine 3',5'-bisphosphate (R02021, EC 1.8.4.8). Catalysed by phosphoadenosine phosphosulfate reductase: CP972_28430.
(4) Sulfite <=> Hydrogen sulfide. Hydrogen sulfide + 6 Oxidized ferredoxin + 3 H2O <=> Sulfite + 6 Reduced ferredoxin + 6 H+ (R00859, EC 1.8.7.1). Catalysed by sulfite reductase (ferredoxin): CP972_28440.

[Reaction sequence 30]
(1) alpha-D-Glucose <=> alpha-D-Glucose 6-phosphate. Reaction R01786 (CP972_04880, CP972_09770, CP972_16345, CP972_29200, CP972_29515), as in step 1 of reaction sequence 6. Alternatively: Reaction R02189 (CP972_22995), as in step 1 of reaction sequence 6.
(2) alpha-D-Glucose 6-phosphate <=> D-Glucose 1-phosphate. D-Glucose 1-phosphate <=> alpha-D-Glucose 6-phosphate (R00959, EC 5.4.2.2). Catalysed by phosphoglucomutase: CP972_02680.
(3) D-Glucose 1-phosphate <=> UDP-glucose. UTP + D-Glucose 1-phosphate <=> Diphosphate + UDP-glucose (R00289, EC 2.7.7.9). Catalysed by UTP--glucose-1-phosphate uridylyltransferase: galU (CP972_15245).

[Reaction sequence 31]
(1) Glycine + Lipoylprotein <=> [Protein]-S8-aminomethyldihydrolipoyllysine + CO2 (R03425, EC 1.4.4.2). Catalysed by glycine cleavage system P protein (glycine dehydrogenase): gcvP (CP972_05970).
(2) [Protein]-S8-aminomethyldihydrolipoyllysine + Tetrahydrofolate <=> Dihydrolipoylprotein + 5,10-Methylenetetrahydrofolate + Ammonia (R04125, EC 2.1.2.10). Catalysed by glycine cleavage system T protein (aminomethyltransferase): gcvT (CP972_24800).
(3) Dihydrolipoylprotein <=> Lipoylprotein. Dihydrolipoylprotein + NAD+ <=> Lipoylprotein + NADH + H+ (R03815, EC 1.8.1.4). Catalysed by dihydrolipoyl dehydrogenase: lpdA.
(4) From the substrate of step 2: Glycine + Tetrahydrofolate <=> Ammonia + 5,10-Methylenetetrahydrofolate. Glycine + Tetrahydrofolate + NAD+ <=> 5,10-Methylenetetrahydrofolate + Ammonia + CO2 + NADH + H+ (R01221, EC 1.4.1.27). Catalysed by glycine cleavage system P protein (glycine dehydrogenase): gcvP; dihydrolipoyl dehydrogenase: lpdA; glycine cleavage system T protein (aminomethyltransferase): gcvT; glycine cleavage system H protein: gcvH (CP972_24795).

[Reaction sequence 32]
(1) D-Galactose <=> alpha-D-Galactose (R10619, EC 5.1.3.3). Catalysed by aldose 1-epimerase: CP972_11260, CP972_11315, CP972_19250.
(2) alpha-D-Galactose <=> alpha-D-Galactose 1-phosphate. ATP + alpha-D-Galactose <=> ADP + alpha-D-Galactose 1-phosphate (R01092, EC 2.7.1.6). Catalysed by galactokinase: galK (CP972_15015).
(3) alpha-D-Galactose 1-phosphate + UDP-glucose <=> UDP-alpha-D-galactose + D-Glucose 1-phosphate. UDP-glucose + alpha-D-Galactose 1-phosphate <=> D-Glucose 1-phosphate + UDP-alpha-D-galactose (R00955, EC 2.7.7.12). Catalysed by UDPglucose--hexose-1-phosphate uridylyltransferase: galT (CP972_15025).
(4) UDP-alpha-D-galactose <=> UDP-glucose. UDP-glucose <=> UDP-alpha-D-galactose (R00291, EC 5.1.3.2). Catalysed by UDP-glucose 4-epimerase: galE (CP972_14305), galE (CP972_15020), CP972_20365.

[Reaction sequence 33]
(1) 3-Methyl-2-oxobutanoic acid + Acetyl-CoA <=> alpha-Isopropylmalate. alpha-Isopropylmalate + CoA <=> Acetyl-CoA + 3-Methyl-2-oxobutanoic acid + H2O (R01213, EC 2.3.3.13). Catalysed by 2-isopropylmalate synthase: leuA (CP972_11945), CP972_25100.
(2) alpha-Isopropylmalate => (2R,3S)-3-Isopropylmalate. alpha-Isopropylmalate <=> 2-Isopropylmaleate + H2O (R03968, EC 4.2.1.33). Catalysed by 3-isopropylmalate/(R)-2-methylmalate dehydratase large subunit: leuC (CP972_25220); 3-isopropylmalate/(R)-2-methylmalate dehydratase small subunit: leuD (CP972_25225). Then: (2R,3S)-3-Isopropylmalate <=> 2-Isopropylmaleate + H2O (R04001, EC 4.2.1.33). Catalysed by 3-isopropylmalate/(R)-2-methylmalate dehydratase large subunit: leuC; 3-isopropylmalate/(R)-2-methylmalate dehydratase small subunit: leuD.
(3) (2R,3S)-3-Isopropylmalate <=> 4-Methyl-2-oxopentanoate. (2R,3S)-3-Isopropylmalate + NAD+ <=> (2S)-2-Isopropyl-3-oxosuccinate + NADH + H+ (R04426, EC 1.1.1.85). Catalysed by 3-isopropylmalate dehydrogenase: CP972_25090. Then: 4-Methyl-2-oxopentanoate + CO2 <=> (2S)-2-Isopropyl-3-oxosuccinate (R01652). Non-enzymatic.

[Reaction sequence 34]
(1) D-Glucose 1-phosphate <=> dTDP-glucose. dTTP + D-Glucose 1-phosphate <=> Diphosphate + dTDP-glucose (R02328, EC 2.7.7.24). Catalysed by glucose-1-phosphate thymidylyltransferase: CP972_32845.

The pathway described above: Metabolic pathways - Streptomyces prasinus
KEGG pathway spra01100
